One subsystem of Pseudomonas_SEED_model (YongNie-PKU/GSMM-models), a genome-scale metabolic model of an organism or community that the file does not name: 3 reactions and 7 genes.
The model file names no subsystems; reactions are grouped by the subsystem or pathway that their identifiers have in BiGG, VMH, KEGG or MetaCyc, so a group may be only a fragment of its pathway.

1. trans-3-Chloro-2-propene-1-ol:NAD+ oxidoreductase, EC 1.1.1.1
   NAD + trans-3-Chloro-2-propene-1-ol ⇌ NADH + H+ + 3-Chloroallyl aldehyde  (cytosol_0)
   Genes: QKJ37292.1 or QKJ35032.1 or QKJ36313.1 or QKJ34031.1 or QKJ35751.1

2. cis-3-Chloro-2-propene-1-ol:NAD+ oxidoreductase, EC 1.1.1.1
   NAD + cis-3-Chloro-2-propene-1-ol ⇌ NADH + H+ + cis-3-Chloroallyl aldehyde  (cytosol_0)
   Genes: QKJ35751.1 or QKJ36313.1 or QKJ37292.1 or QKJ35032.1 or QKJ34031.1

3. dichloromethane chloride lyase adding H2O chloride hydrolysing formaldehyde forming, EC 4.5.1.3
   H2O + Dichloromethane ⇌ Formaldehyde + 2 H+ + 2 Cl-  (cytosol_0)
   Genes: QKJ34580.1 or QKJ38344.1

Genes: QKJ37292.1, QKJ35032.1, QKJ36313.1, QKJ34031.1, QKJ35751.1, QKJ34580.1, QKJ38344.1

Subsystem: Chloroalkane and chloroalkene degradation